Pathway: Carbon metabolism - Thermococcus sp. 5-4
KEGG pathway thh01200
Organism: Thermococcus sp. 5-4 (Prokaryotes > Archaea > Methanobacteriota > Thermococcus)
Derived from the reference map by orthology, which does not show that the pathway is active here.
Class: Pathway map

[Glycolysis (Embden-Meyerhof pathway), glucose => pyruvate (module M00001, complete in this genome)]
1) alpha-D-Glucose => alpha-D-Glucose 6-phosphate. alpha-D-Glucose + ADP <=> alpha-D-Glucose 6-phosphate + AMP (R09085, EC 2.7.1.147). Catalysed by ADP-dependent phosphofructokinase/glucokinase: CDI07_01765, pfkC (CDI07_05830).
2) alpha-D-Glucose 6-phosphate <=> D-Fructose 6-phosphate (R13199, EC 5.3.1.9). Catalysed by glucose-6-phosphate isomerase, archaeal: CDI07_01760.
3) D-Fructose 6-phosphate => D-Fructose 1,6-bisphosphate. ADP + D-Fructose 6-phosphate <=> AMP + D-Fructose 1,6-bisphosphate (R05805, EC 2.7.1.146). Catalysed by ADP-dependent phosphofructokinase/glucokinase: CDI07_01765, pfkC.
4) D-Fructose 1,6-bisphosphate <=> Glycerone phosphate + D-Glyceraldehyde 3-phosphate (R01068, EC 4.1.2.13). Catalysed by fructose 1,6-bisphosphate aldolase/phosphatase: CDI07_07200; fructose-bisphosphate aldolase, class I: CDI07_05100.
5) Glycerone phosphate <=> D-Glyceraldehyde 3-phosphate. D-Glyceraldehyde 3-phosphate <=> Glycerone phosphate (R01015, EC 5.3.1.1). Catalysed by triosephosphate isomerase (TIM): tpiA (CDI07_09005).
6) D-Glyceraldehyde 3-phosphate <=> 3-Phospho-D-glyceroyl phosphate. D-Glyceraldehyde 3-phosphate + Orthophosphate + NAD+ <=> 3-Phospho-D-glyceroyl phosphate + NADH + H+ (R01061, EC 1.2.1.59). Catalysed by glyceraldehyde-3-phosphate dehydrogenase (NAD(P)+) (phosphorylating): CDI07_03850. Alternatively: D-Glyceraldehyde 3-phosphate + Orthophosphate + NADP+ <=> 3-Phospho-D-glyceroyl phosphate + NADPH + H+ (R01063, EC 1.2.1.59). Catalysed by glyceraldehyde-3-phosphate dehydrogenase (NAD(P)+) (phosphorylating): CDI07_03850.
7) 3-Phospho-D-glyceroyl phosphate <=> 3-Phospho-D-glycerate. ATP + 3-Phospho-D-glycerate <=> ADP + 3-Phospho-D-glyceroyl phosphate (R01512, EC 2.7.2.3). Catalysed by phosphoglycerate kinase: pgk (CDI07_05680).
- Alternative to steps 6-7: D-Glyceraldehyde 3-phosphate => 3-Phospho-D-glycerate. D-Glyceraldehyde 3-phosphate + H2O + 2 Oxidized ferredoxin <=> 3-Phospho-D-glycerate + 2 H+ + 2 Reduced ferredoxin (R07159, EC 1.2.7.6). Catalysed by glyceraldehyde-3-phosphate dehydrogenase (ferredoxin): CDI07_07175.
8) 3-Phospho-D-glycerate <=> 2-Phospho-D-glycerate. 2-Phospho-D-glycerate <=> 3-Phospho-D-glycerate (R01518, EC 5.4.2.12). Catalysed by 2,3-bisphosphoglycerate-independent phosphoglycerate mutase: CDI07_02860.
9) 2-Phospho-D-glycerate <=> Phosphoenolpyruvate. 2-Phospho-D-glycerate <=> Phosphoenolpyruvate + H2O (R00658, EC 4.2.1.11). Catalysed by enolase 1/2/3: CDI07_01230, eno (CDI07_08865).
10) Phosphoenolpyruvate => Pyruvate. ATP + Pyruvate <=> ADP + Phosphoenolpyruvate (R00200, EC 2.7.1.40). Catalysed by pyruvate kinase: pyk (CDI07_04590).

[Serine biosynthesis, glycerate-3P => serine (module M00020, complete in this genome)]
1) 3-Phospho-D-glycerate => 3-Phosphonooxypyruvate. 3-Phospho-D-glycerate + NAD+ <=> 3-Phosphonooxypyruvate + NADH + H+ (R01513, EC 1.1.1.95). Catalysed by D-3-phosphoglycerate dehydrogenase / 2-oxoglutarate reductase: CDI07_07465.
2) 3-Phosphonooxypyruvate => O-Phospho-L-serine. O-Phospho-L-serine + 2-Oxoglutarate <=> 3-Phosphonooxypyruvate + L-Glutamate (R04173, EC 2.6.1.52). Catalysed by phosphoserine transaminase: CDI07_00975.
3) O-Phospho-L-serine => L-Serine. O-Phospho-L-serine + H2O <=> L-Serine + Orthophosphate (R00582, EC 3.1.3.3). Catalysed by phosphoserine phosphatase: CDI07_06515.

[Pentose phosphate pathway, archaea, fructose-6P => ribose-5P (module M00580, complete in this genome)]
1) D-Fructose 6-phosphate <=> D-arabino-Hex-3-ulose 6-phosphate. D-arabino-Hex-3-ulose 6-phosphate <=> D-Fructose 6-phosphate (R05339, EC 5.3.1.27). Catalysed by 3-hexulose-6-phosphate synthase / 6-phospho-3-hexuloisomerase: CDI07_02325.
2) D-arabino-Hex-3-ulose 6-phosphate <=> D-Ribulose 5-phosphate. D-Ribulose 5-phosphate + Formaldehyde <=> D-arabino-Hex-3-ulose 6-phosphate (R05338, EC 4.1.2.43). Catalysed by 3-hexulose-6-phosphate synthase / 6-phospho-3-hexuloisomerase: CDI07_02325.
3) D-Ribulose 5-phosphate <=> D-Ribose 5-phosphate. D-Ribose 5-phosphate <=> D-Ribulose 5-phosphate (R01056, EC 5.3.1.6). Catalysed by ribose 5-phosphate isomerase A: CDI07_01540.

[Glycine cleavage system (module M00621, partly present)]
1) Glycine + Lipoylprotein <=> [Protein]-S8-aminomethyldihydrolipoyllysine + CO2 (R03425, EC 1.4.4.2). Catalysed by glycine cleavage system P protein (glycine dehydrogenase) subunit 1: CDI07_01970; glycine cleavage system P protein (glycine dehydrogenase) subunit 2: CDI07_01965.
2) [Protein]-S8-aminomethyldihydrolipoyllysine + Tetrahydrofolate <=> Dihydrolipoylprotein + 5,10-Methylenetetrahydrofolate + Ammonia (R04125, EC 2.1.2.10). Catalysed by glycine cleavage system T protein (aminomethyltransferase): gcvT (CDI07_07215).
3) Dihydrolipoylprotein => Lipoylprotein. Reaction R03815. No gene is listed for this step.
4) From the substrate of step 2: Glycine + Tetrahydrofolate => Ammonia + 5,10-Methylenetetrahydrofolate. Glycine + Tetrahydrofolate + NAD+ <=> 5,10-Methylenetetrahydrofolate + Ammonia + CO2 + NADH + H+ (R01221, EC 1.4.1.27). Catalysed by glycine cleavage system P protein (glycine dehydrogenase) subunit 1: CDI07_01970; glycine cleavage system P protein (glycine dehydrogenase) subunit 2: CDI07_01965; glycine cleavage system T protein (aminomethyltransferase): gcvT; glycine cleavage system H protein: gcvH (CDI07_07030).

[Propanoyl-CoA metabolism, propanoyl-CoA => succinyl-CoA (module M00741, partly present)]
1) Propanoyl-CoA => (S)-Methylmalonyl-CoA. Reaction R01859. No gene is listed for this step.
2) (S)-Methylmalonyl-CoA => (R)-Methylmalonyl-CoA. (R)-Methylmalonyl-CoA <=> (S)-Methylmalonyl-CoA (R02765, EC 5.1.99.1). Catalysed by methylmalonyl-CoA/ethylmalonyl-CoA epimerase: mce (CDI07_06050).
3) (R)-Methylmalonyl-CoA <=> Succinyl-CoA (R00833, EC 5.4.99.2). Catalysed by methylmalonyl-CoA mutase, N-terminal domain: CDI07_06255; methylmalonyl-CoA mutase, C-terminal domain: CDI07_06060.

[Further reactions]
- Fumarate <=> (S)-Malate. (S)-Malate <=> Fumarate + H2O (R01082, EC 4.2.1.2). Catalysed by fumarate hydratase subunit alpha: CDI07_07470; fumarate hydratase subunit beta: CDI07_07475.
- Acetoacetyl-CoA <=> Acetyl-CoA. 2 Acetyl-CoA <=> CoA + Acetoacetyl-CoA (R00238, EC 2.3.1.9). Catalysed by acetyl-CoA C-acetyltransferase: CDI07_08325.
- Acetyl-CoA <=> Pyruvate. 2 Reduced ferredoxin + Acetyl-CoA + CO2 + 2 H+ <=> 2 Oxidized ferredoxin + Pyruvate + CoA (R01196, EC 1.2.7.1, 1.2.7.11). Catalysed by pyruvate ferredoxin oxidoreductase alpha subunit: porA (CDI07_07375); pyruvate ferredoxin oxidoreductase beta subunit: CDI07_07370; pyruvate ferredoxin oxidoreductase delta subunit: porD (CDI07_07380); 2-oxoglutarate/2-oxoacid ferredoxin oxidoreductase subunit alpha: CDI07_03575, CDI07_03590, CDI07_04900; 2-oxoglutarate/2-oxoacid ferredoxin oxidoreductase subunit beta: CDI07_03570, CDI07_03585, CDI07_04905; 2-oxoisovalerate/pyruvate ferredoxin oxidoreductase gamma subunit: CDI07_07400.
- Pyruvate => Phosphoenolpyruvate. ATP + Pyruvate + H2O <=> AMP + Phosphoenolpyruvate + Orthophosphate (R00199, EC 2.7.9.2). Catalysed by pyruvate, water dikinase: CDI07_01565.
- Phosphoenolpyruvate => Oxaloacetate. Orthophosphate + Oxaloacetate <=> H2O + Phosphoenolpyruvate + CO2 (R00345, EC 4.1.1.31). Catalysed by phosphoenolpyruvate carboxylase: CDI07_05580.
- (2S)-Ethylmalonyl-CoA <=> (2R)-Ethylmalonyl-CoA (R09979, EC 5.1.99.1). Catalysed by methylmalonyl-CoA/ethylmalonyl-CoA epimerase: mce.
- CO2 + D-Ribulose 1,5-bisphosphate => 3-Phospho-D-glycerate. D-Ribulose 1,5-bisphosphate + CO2 + H2O <=> 2 3-Phospho-D-glycerate (R00024, EC 4.1.1.39). Catalysed by ribulose-bisphosphate carboxylase large chain: rbcL (CDI07_06755).
- D-Fructose 1,6-bisphosphate => D-Fructose 6-phosphate. D-Fructose 1,6-bisphosphate + H2O <=> D-Fructose 6-phosphate + Orthophosphate (R00762, EC 3.1.3.11). Catalysed by fructose 1,6-bisphosphate aldolase/phosphatase: CDI07_07200.
- D-Erythrose 4-phosphate + Glycerone phosphate => Sedoheptulose 1,7-bisphosphate. Sedoheptulose 1,7-bisphosphate <=> Glycerone phosphate + D-Erythrose 4-phosphate (R01829, EC 4.1.2.13). Catalysed by fructose-bisphosphate aldolase, class I: CDI07_05100.
- Pyruvate => Oxaloacetate. ATP + Pyruvate + HCO3- <=> ADP + Orthophosphate + Oxaloacetate (R00344, EC 6.4.1.1). Catalysed by pyruvate carboxylase subunit B: CDI07_05105.
- Succinyl-CoA <=> 2-Oxoglutarate. 2 Reduced ferredoxin + Succinyl-CoA + CO2 + 2 H+ <=> 2 Oxidized ferredoxin + 2-Oxoglutarate + CoA (R01197, EC 1.2.7.11, 1.2.7.3). Catalysed by 2-oxoglutarate/2-oxoacid ferredoxin oxidoreductase subunit alpha: CDI07_03575, CDI07_03590, CDI07_04900; 2-oxoglutarate/2-oxoacid ferredoxin oxidoreductase subunit beta: CDI07_03570, CDI07_03585, CDI07_04905; 2-oxoglutarate ferredoxin oxidoreductase subunit delta: CDI07_03595; 2-oxoglutarate ferredoxin oxidoreductase subunit gamma: CDI07_03565, CDI07_03580.
- D-Ribulose 1,5-bisphosphate => 2-Phosphoglycolate + 3-Phospho-D-glycerate. D-Ribulose 1,5-bisphosphate + Oxygen <=> 3-Phospho-D-glycerate + 2-Phosphoglycolate (R03140, EC 4.1.1.39). Catalysed by ribulose-bisphosphate carboxylase large chain: rbcL.
- Glycine => L-Serine. 5,10-Methylenetetrahydrofolate + Glycine + H2O <=> Tetrahydrofolate + L-Serine (R00945, EC 2.1.2.1). Catalysed by glycine hydroxymethyltransferase: CDI07_04735.
- D-Glycerate => 2-Phospho-D-glycerate. D-Glycerate + ATP <=> 2-Phospho-D-glycerate + ADP (R08572, EC 2.7.1.165). Catalysed by glycerate 2-kinase: CDI07_06635.
- (S)-Malate <=> Pyruvate. (S)-Malate + NAD+ <=> Pyruvate + CO2 + NADH + H+ (R00214, EC 1.1.1.38). Catalysed by malate dehydrogenase (oxaloacetate-decarboxylating): CDI07_07480.
- Coenzyme M 7-mercaptoheptanoylthreonine-phosphate heterodisulfide => Coenzyme B + Coenzyme M. Coenzyme B + Coenzyme M + 2 Reduced ferredoxin + 2 CO2 + 2 H+ <=> Coenzyme M 7-mercaptoheptanoylthreonine-phosphate heterodisulfide + 2 Oxidized ferredoxin + 2 Formate (R11944, EC 1.8.98.6). Catalysed by formate dehydrogenase (coenzyme F420) alpha subunit: CDI07_00115.
- CO2 <=> CO. CO + H2O + 2 Oxidized ferredoxin <=> CO2 + 2 Reduced ferredoxin + 2 H+ (R07157, EC 1.2.7.4). Catalysed by anaerobic carbon-monoxide dehydrogenase iron sulfur subunit: CDI07_01375, CDI07_07340; anaerobic carbon-monoxide dehydrogenase catalytic subunit: cooS (CDI07_07345).
- D-Ribose 5-phosphate <=> 5-Phospho-alpha-D-ribose 1-diphosphate. ATP + D-Ribose 5-phosphate <=> AMP + 5-Phospho-alpha-D-ribose 1-diphosphate (R01049, EC 2.7.6.1). Catalysed by ribose-phosphate pyrophosphokinase: CDI07_07830.
- 2-Oxoglutarate <=> L-Glutamate. L-Glutamate + NADP+ + H2O <=> 2-Oxoglutarate + Ammonia + NADPH + H+ (R00248, EC 1.4.1.3). Catalysed by glutamate dehydrogenase (NAD(P)+): CDI07_01505.
- D-Glyceraldehyde => D-Glycerate. D-Glyceraldehyde + H2O + Oxidized ferredoxin <=> D-Glycerate + H+ + Reduced ferredoxin (R08571, EC 1.2.7.5). Catalysed by aldehyde:ferredoxin oxidoreductase: CDI07_01385, CDI07_02870, CDI07_04425, CDI07_08070.
- alpha-D-Glucose 6-phosphate <=> beta-D-Fructose 6-phosphate (R02740, EC 5.3.1.9). Catalysed by glucose-6-phosphate isomerase, archaeal: CDI07_01760.
- Ammonia => Carbamoyl phosphate. ATP + Ammonia + HCO3- <=> ADP + Carbamoyl phosphate + H2O (R00150, EC 2.7.2.2). Catalysed by carbamate kinase: arcC (CDI07_07160).
- Formate => CO2. Formate + Coenzyme F420 <=> CO2 + Reduced coenzyme F420 (R10797, EC 1.17.98.3). Catalysed by formate dehydrogenase (coenzyme F420) alpha subunit: CDI07_00115.

[Modules complete in this genome]
- Serine biosynthesis, glycerate-3P => serine (M00020)
- Glycolysis, core module involving three-carbon compounds (M00002)
- PRPP biosynthesis, ribose-5P => PRPP (M00005)
- Glycolysis (Embden-Meyerhof pathway), glucose => pyruvate (M00001)
- Pentose phosphate pathway, archaea, fructose-6P => ribose-5P (M00580)
- Pyruvate oxidation, pyruvate => acetyl-CoA (M00307)
